One subsystem of CHOtestFastaAA_SEED_model (natJimenez/eukaryo_methods), a genome-scale metabolic model of an organism or community that the file does not name: 3 reactions.
The model file names no subsystems; reactions are grouped by the subsystem or pathway that their identifiers have in BiGG, VMH, KEGG or MetaCyc, so a group may be only a fragment of its pathway.

1. transport of PEP d0
   Phosphoenolpyruvate [stroma_0] <=> Phosphoenolpyruvate [cytosol_0]
   Genes: unknown gene

2. transport of PEP m0
   Phosphoenolpyruvate [mitochondria_0] <=> Phosphoenolpyruvate [cytosol_0]
   Genes: unknown gene

3. transport of PEP x0
   Phosphoenolpyruvate [peroxisome_0] <=> Phosphoenolpyruvate [cytosol_0]
   Genes: unknown gene

Subsystem: C4 photosynthetic carbon assimilation cycle, PEPCK type